pentose phosphate pathway (non-oxidative branch) in an organism or community that the file does not name
Subsystem of SRR22360825_bin.2 (ParkinsonLab/Chicken_microbiome), a genome-scale metabolic model of an organism or community that the file does not name. It holds 13 reactions and 2 genes.

1. Ribulose Phosphate 3 Epimerase (rxn33862_c0), EC 5.1.3.1
   L-ribulose-5-phosphate <-> L-Xylulose 5-phosphate  (cytosol)
   Genes: k141_131506_2140_1490

2. D-ribose-5-phosphate aldose-ketose-isomerase (rxn00777_c0), EC 5.3.1.6
   ribose-5-phosphate <-> D-Ribulose5-phosphate  (cytosol)

3. D-Ribulose-5-phosphate 3-epimerase (rxn01116_c0), EC 5.1.3.1
   D-Ribulose5-phosphate <-> D-Xylulose5-phosphate  (cytosol)
   Genes: k141_131506_2140_1490

4. D-Fructose 6-phosphate:D-glyceraldehyde-3-phosphate glycolaldehyde transferase (rxn00785_c0), EC 2.2.1.1
   D-fructose-6-phosphate + Glyceraldehyde3-phosphate <-> D-Xylulose5-phosphate + D-Erythrose4-phosphate  (cytosol)
   Genes: k141_106319_5_1591

5. Sedoheptulose-7-phosphate:D-glyceraldehyde-3-phosphate glycolaldehyde transferase (rxn01200_c0), EC 2.2.1.1
   Glyceraldehyde3-phosphate + Sedoheptulose7-phosphate <-> ribose-5-phosphate + D-Xylulose5-phosphate  (cytosol)
   Genes: k141_106319_5_1591

6. sedoheptulose-7-phosphate:D-glyceraldehyde-3-phosphate glycolaldehydetransferase (rxn04443_c0), EC 2.2.1.1
   ribose-5-phosphate + Aminofructose 6-phosphate <-> Sedoheptulose7-phosphate + Iminoerythrose 4-phosphate  (cytosol)
   Genes: k141_106319_5_1591

7. D-Sedoheptulose-7-phosphate:thiamin diphosphate glycolaldehydetransferase (rxn04678_c0), EC 2.2.1.1
   Sedoheptulose7-phosphate + TPP <-> ribose-5-phosphate + 2-(1,2-Dihydroxyethyl)-TPP  (cytosol)
   Genes: k141_106319_5_1591

8. D-xylulose-5-phosphate:thiamin diphosphate glycolaldehydetransferase (rxn04676_c0), EC 2.2.1.1
   D-Xylulose5-phosphate + TPP <-> Glyceraldehyde3-phosphate + 2-(1,2-Dihydroxyethyl)-TPP  (cytosol)
   Genes: k141_106319_5_1591

9. Sedoheptulose-7-phosphate:D-glyceraldehyde-3-phosphate glycolaldehyde transferase (rxn15228_c0), EC 2.2.1.1
   Glyceraldehyde3-phosphate + Sedoheptulose7-phosphate <-> D-Xylulose5-phosphate + alpha-D-Ribose 5-phosphate  (cytosol)
   Genes: k141_106319_5_1591

10. beta-D-Fructose 6-phosphate:D-glyceraldehyde-3-phosphate glycolaldehyde transferase (rxn15271_c0), EC 2.2.1.1
   Glyceraldehyde3-phosphate + 6-O-phosphonato-beta-D-fructofuranose <-> D-Xylulose5-phosphate + D-Erythrose4-phosphate  (cytosol)
   Genes: k141_106319_5_1591

11. D-ribose-5-phosphate aldose-ketose-isomerase (rxn15114_c0), EC 5.3.1.6
   alpha-D-Ribose 5-phosphate <-> D-Ribulose5-phosphate  (cytosol)

12. sedoheptulose-7-phosphate:D-glyceraldehyde-3-phosphate glycolaldehydetransferase (rxn15630_c0), EC 2.2.1.1
   Aminofructose 6-phosphate + alpha-D-Ribose 5-phosphate <-> Sedoheptulose7-phosphate + Iminoerythrose 4-phosphate  (cytosol)
   Genes: k141_106319_5_1591

13. D-Sedoheptulose-7-phosphate:thiamin diphosphate glycolaldehydetransferase (rxn15640_c0), EC 2.2.1.1
   Sedoheptulose7-phosphate + TPP <-> 2-(1,2-Dihydroxyethyl)-TPP + alpha-D-Ribose 5-phosphate  (cytosol)
   Genes: k141_106319_5_1591

Genes: k141_106319_5_1591, k141_131506_2140_1490